One carbon pool by folate in Brevibacterium linens
Subsystem of KBase model GCF_001606005.1, a genome-scale metabolic model of Brevibacterium linens. It holds 7 reactions and 5 genes.
The model file names no subsystems; reactions are grouped by the subsystem or pathway that their identifiers have in BiGG, VMH, KEGG or MetaCyc, so a group may be only a fragment of its pathway.

1. 5-methyltetrahydrofolate:NADP+ oxidoreductase, EC 1.5.1.20
   NADP + 5-Methyltetrahydrofolate <-> NADPH + H+ + 5-10-Methylenetetrahydrofolate  (cytosol)
   Genes: A2T55_RS05680 and A2T55_RS02490

2. 5,10-methylenetetrahydrofolate:NADP+ oxidoreductase, EC 1.5.1.5
   NADP + 5-10-Methylenetetrahydrofolate <-> NADPH + 5-10-Methenyltetrahydrofolate  (cytosol)
   Genes: A2T55_RS06115

3. 5,10-Methenyltetrahydrofolate 5-hydrolase(decyclizing), EC 3.5.4.9
   H2O + 5-10-Methenyltetrahydrofolate <-> H+ + 10-Formyltetrahydrofolate  (cytosol)
   Genes: A2T55_RS13680 or A2T55_RS06115

4. Formate:tetrahydrofolate ligase (ADP-forming), EC 6.3.4.3
   ATP + Formate + Tetrahydrofolate <-> ADP + Phosphate + 10-Formyltetrahydrofolate  (cytosol)
   Genes: A2T55_RS13680

5. 5-methyltetrahydrofolate:NAD+ oxidoreductase, EC 1.5.1.20
   NAD + 5-Methyltetrahydrofolate <-> NADH + H+ + 5-10-Methylenetetrahydrofolate  (cytosol)
   Genes: A2T55_RS05680 and A2T55_RS02490

6. 5-Formyltetrahydrofolate cyclo-ligase (ADP-forming), EC 6.3.3.2
   ATP + 5-Formyltetrahydrofolate -> ADP + Phosphate + 5-10-Methenyltetrahydrofolate  (cytosol)
   Genes: A2T55_RS14585

7. 5,6,7,8-Tetrahydrofolate:NADP+ oxidoreductase, EC 1.5.1.3
   NADPH + H+ + Dihydrofolate -> NADP + Tetrahydrofolate  (cytosol)